De Novo Triacylglycerol Biosynthesis TG(15:0/24:0/16:0) (SMP0017076, PW017951)

Organism: Homo sapiens
Category: Metabolite Pathway / Metabolic

Description:
A triglyceride (TG, triacylglycerol, TAG, or triacylglyceride) is an ester derived from glycerol and three fatty acids. Triglycerides are the main constituents of body fat in humans and other animals, as well as vegetable fat. They are also present in the blood to enable the bidirectional transference of adipose fat and blood glucose from the liver, and are a major component of human skin oils. (Wikipedia) De novo biosynthesis of triglycerides is also known as the phosphatidic acid pathway, and it is mainly associated with the liver and adipose tissue. All membrane-localized enzymes are coloured dark green in the image. First, dihydroxyacetone phosphate (or glycerone phosphate) from glycolysis is used by the cytosolic enzyme glycerol-3-phosphate dehydrogenase [NAD(+)] to synthesize sn-glycerol 3-phosphate. Second, the mitochondrial outer membrane enzyme glycerol-3-phosphate acyltransferase esterifies an acyl-group to the sn-1 position of sn-glycerol 3-phosphate to form 1-acyl-sn-glycerol 3-phosphate (lysophosphatidic acid or LPA). The next three steps are localized to the endoplasmic reticulum membrane. The enzyme 1-acyl-sn-glycerol-3-phosphate acyltransferase converts LPA into phosphatidic acid (1,2-diacyl-sn-glycerol 3-phosphate) by esterifying an acyl-group to the sn-2 position of the glycerol backbone. Next, magnesium-dependent phosphatidate phosphatase catalyzes the conversion of phosphatidic acid into diacylglycerol. Last, the enzyme diacylglycerol O-acyltransferase synthesizes triacylglycerol from diacylglycerol and a fatty acyl-CoA.

Reactions:
1. NADH + Dihydroxyacetone phosphate + Hydrogen Ion => NAD + Glycerol 3-phosphate; catalyst: Glycerol-3-phosphate dehydrogenase [NAD(+)], cytoplasmic (GPD1)
2. Pentadecanoyl-CoA + Glycerol 3-phosphate => Coenzyme A + LPA(15:0/0:0); catalyst: Glycerol-3-phosphate acyltransferase 1, mitochondrial (GPAM)
3. Tetracosanoyl-CoA + LPA(15:0/0:0) => Coenzyme A + PA(15:0/24:0); catalyst: 1-acyl-sn-glycerol-3-phosphate acyltransferase alpha (AGPAT1)
4. Water + PA(15:0/24:0) => DG(15:0/24:0/0:0) + Phosphate; catalyst: Phosphatidate phosphatase LPIN1 (LPIN1)
5. DG(15:0/24:0/0:0) + Palmityl-CoA => Coenzyme A + TG(15:0/24:0/16:0); catalyst: Diacylglycerol O-acyltransferase 1 (DGAT1)

Linked pathways:
Glycolysis via Dihydroxyacetone phosphate

Proteins:
Glycerol-3-phosphate acyltransferase 1, mitochondrial (GPAM, Q9HCL2); Glycerol-3-phosphate dehydrogenase [NAD(+)], cytoplasmic (GPD1, P21695); 1-acyl-sn-glycerol-3-phosphate acyltransferase alpha (AGPAT1, Q99943); Diacylglycerol O-acyltransferase 1 (DGAT1, O75907); Phosphatidate phosphatase LPIN1 (LPIN1, Q14693)

Metabolites:
Coenzyme A; DG(15:0/24:0/0:0); Dihydroxyacetone phosphate; Glycerol 3-phosphate; Hydrogen Ion; LPA(15:0/0:0); NAD; NADH; PA(15:0/24:0); Palmityl-CoA; Pentadecanoyl-CoA; Phosphate; TG(15:0/24:0/16:0); Tetracosanoyl-CoA; Water

References:
PMID 18238778, PMID 21873652, PMID 16214399, PMID 8944226, PMID 24549054, PMID 7772607, PMID 14702039, PMID 17974005